Citrate cycle (TCA cycle) in an organism or community that the file does not name
Subsystem of bin54.mdl (vicru93/Community-scale-metabolic-modelling-in-AD), a genome-scale metabolic model of an organism or community that the file does not name. It holds 13 reactions and 28 genes.
The model file names no subsystems; reactions are grouped by the subsystem or pathway that their identifiers have in BiGG, VMH, KEGG or MetaCyc, so a group may be only a fragment of its pathway.

1. Pyruvate:carbon-dioxide ligase (ADP-forming) (rxn00250_c0), EC 6.4.1.1
   ATP + Pyruvate + H2CO3 <-> ADP + Phosphate + Oxaloacetate + H+  (cytosol)
   Genes: bin54.fa_assembly.RAST.CDS.158 and bin54.fa_assembly.RAST.CDS.158_mRNA

2. (S)-malate:NAD+ oxidoreductase (rxn00248_c0), EC 1.1.1.37, 1.1.1.299
   NAD + L-Malate <-> NADH + Oxaloacetate + H+  (cytosol)
   Genes: bin54.fa_assembly.RAST.CDS.780 and bin54.fa_assembly.RAST.CDS.780_mRNA

3. acetyl-CoA:oxaloacetate C-acetyltransferase (thioester-hydrolysing) (rxn00256_c0), EC 4.1.3.7, 2.3.3.3, 2.3.3.16, 2.3.3.1
   H2O + Acetyl-CoA + Oxaloacetate -> CoA + H+ + Citrate  (cytosol)
   Genes: bin54.fa_assembly.RAST.CDS.2135 and bin54.fa_assembly.RAST.CDS.2135_mRNA

4. citrate hydro-lyase (cis-aconitate-forming) (rxn00974_c0), EC 4.2.1.3, 4.2.1.4
   Citrate <-> H2O + cis-Aconitate  (cytosol)
   Genes: bin54.fa_assembly.RAST.CDS.2133 and bin54.fa_assembly.RAST.CDS.2133_mRNA

5. isocitrate hydro-lyase (cis-aconitate-forming) (rxn01388_c0), EC 4.2.1.3
   Isocitrate <-> H2O + cis-Aconitate  (cytosol)
   Genes: bin54.fa_assembly.RAST.CDS.2133 and bin54.fa_assembly.RAST.CDS.2133_mRNA

6. Succinate:CoA ligase (ADP-forming) (rxn00285_c0), EC 6.2.1.5
   ATP + CoA + Succinate <-> ADP + Phosphate + Succinyl-CoA  (cytosol)
   Genes: bin54.fa_assembly.RAST.CDS.1615 and bin54.fa_assembly.RAST.CDS.1616_mRNA and bin54.fa_assembly.RAST.CDS.1615_mRNA and bin54.fa_assembly.RAST.CDS.1616

7. succinyl-CoA:enzyme N6-(dihydrolipoyl)lysine S-succinyltransferase (rxn01872_c0), EC 2.3.1.61
   Succinyl-CoA + Dihydrolipoamide <-> CoA + S-Succinyldihydrolipoamide  (cytosol)
   Genes: bin54.fa_assembly.RAST.CDS.118_mRNA and bin54.fa_assembly.RAST.CDS.118

8. 3-Carboxy-1-hydroxypropyl-ThPP:lipoamde (rxn02376_c0), EC 1.2.4.2
   Lipoamide + 3-Carboxy-1-hydroxypropyl-ThPP <-> TPP + S-Succinyldihydrolipoamide  (cytosol)
   Genes: bin54.fa_assembly.RAST.CDS.117_mRNA and bin54.fa_assembly.RAST.CDS.117

9. 2-Oxoglutarate:Thiamin diphosphate 2-oxidoreductase(decarboxylating (rxn00441_c0), EC 1.2.4.2
   2-Oxoglutarate + TPP + H+ -> CO2 + 3-Carboxy-1-hydroxypropyl-ThPP  (cytosol)
   Genes: bin54.fa_assembly.RAST.CDS.117_mRNA and bin54.fa_assembly.RAST.CDS.117

10. (S)-malate hydro-lyase (fumarate-forming) (rxn00799_c0), EC 4.2.1.2
   L-Malate <-> H2O + Fumarate  (cytosol)
   Genes: bin54.fa_assembly.RAST.CDS.484 and bin54.fa_assembly.RAST.CDS.484_mRNA

11. Isocitrate:NADP+ oxidoreductase (decarboxylating) (rxn01387_c0), EC 1.1.1.42
   NADP + Isocitrate <-> NADPH + H+ + Oxalosuccinate  (cytosol)
   Genes: bin54.fa_assembly.RAST.CDS.2136 and bin54.fa_assembly.RAST.CDS.2134_mRNA and bin54.fa_assembly.RAST.CDS.2136_mRNA and bin54.fa_assembly.RAST.CDS.2134

12. oxalosuccinate carboxy-lyase (2-oxoglutarate-forming) (rxn00199_c0), EC 1.1.1.42, 4.1.1.-
   H+ + Oxalosuccinate -> CO2 + 2-Oxoglutarate  (cytosol)
   Genes: bin54.fa_assembly.RAST.CDS.2136 and bin54.fa_assembly.RAST.CDS.2134_mRNA and bin54.fa_assembly.RAST.CDS.2136_mRNA and bin54.fa_assembly.RAST.CDS.2134

13. 2-oxoglutarate:ferredoxin oxidoreductase (decarboxylating) (rxn14048_c0), EC 1.2.7.3
   CoA + 2-Oxoglutarate + 2 Oxidizedferredoxin -> CO2 + H+ + Succinyl-CoA + 2 Reducedferredoxin  (cytosol)
   Genes: bin54.fa_assembly.RAST.CDS.1624 and bin54.fa_assembly.RAST.CDS.1627 and bin54.fa_assembly.RAST.CDS.116 and bin54.fa_assembly.RAST.CDS.1626 and bin54.fa_assembly.RAST.CDS.1625 and bin54.fa_assembly.RAST.CDS.115